EMBL GEMs Ochrobactrum anthropi ATCC 49188: Aromatic Compound degradation
Organism: Ochrobactrum anthropi ATCC 49188
4 reactions and 1 gene.
The model file names no subsystems; reactions are grouped by the subsystem or pathway that their identifiers have in BiGG, VMH, KEGG or MetaCyc, so a group may be only a fragment of its pathway.

1. Benzoate CoA ligase (BCOALIG), EC 6.2.1.25
   ATP + Coenzyme A + 4 H+ + Benzoate → AMP + Diphosphate + Benzoyl-CoA  (cytosol)
   Genes: WP_012093338.1

2. Benzoylsuccinyl-CoA thiolase (BSCT)
   Coenzyme A + 4 H+ + O-Succinylbenzoyl-CoA ⇌ Succinyl-CoA + Benzoyl-CoA  (cytosol)

3. Succinyl:4-hydroxybenzoate CoA transferase (SUCBZT2)
   4-Hydroxybenzoate + Succinyl-CoA ⇌ Succinate + 4 hydroxybenoyl CoA  (cytosol)

4. 4-hydroxybenzoate--coenzyme A ligase (BCOALIG2), EC 6.2.1.27
   4-Hydroxybenzoate + ATP + Coenzyme A → AMP + Diphosphate + 4 hydroxybenoyl CoA  (cytosol)
   Genes: WP_012093338.1